1496.897.PATRIC.KEGGprot.bhi (csbl/cdifficile_diet_interactions): Phenylpropanoid biosynthesis
Organism: an organism or community that the file does not name
4 reactions and 4 genes.
The model file names no subsystems; reactions are grouped by the subsystem or pathway that their identifiers have in BiGG, VMH, KEGG or MetaCyc, so a group may be only a fragment of its pathway.
The model names genes by KEGG entries, such as din:Selin_2041. These are probably homologs, not this organism's own genes.

1. phenylacrylic acid decarboxylase (rxn02118_c), EC 4.1.1.-
   4-Coumarate + H+ → 4-Vinylphenol + CO2  (cytosol)
   Genes: din:Selin_2041

2. rxn02415 (rxn02415_c), EC 4.1.1.-
   Caffeate + H+ → 3,4-Dihydroxystyrene + CO2  (cytosol)
   Genes: din:Selin_2041

3. S-Adenosyl-L-Methionine:Caffeoyl-Coa 3-O-Methyltransferase (rxn33703_c), EC 2.1.1.104
   5-Hydroxyferuloyl-CoA + S-Adenosyl-L-methionine ⇌ Sinapoyl-CoA + S-Adenosyl-homocysteine + H+  (cytosol)
   Genes: bce:BC4378

4. Beta-D-Glucosyl-2-Coumarinate Glucohydrolase (rxn33569_c), EC 3.2.1.21
   beta-D-Glucosyl-2-coumarinate + H2O ⇌ 2-Coumarinate + beta-D-Glucose  (cytosol)
   Genes: noa:BKM31_32915 or now:GBF35_11770

Genes: din:Selin_2041, bce:BC4378, noa:BKM31_32915, now:GBF35_11770